Tetracycline biosynthesis in Staphylococcus aureus subsp. aureus MSHR1132
Subsystem of Path2Models BMID000000141448, a genome-scale metabolic model of Staphylococcus aureus subsp. aureus MSHR1132. It holds 1 reaction and 6 genes.
The model assigns no subsystems; reactions are grouped by the KEGG pathway of their KEGG reaction, so a group may be only a fragment of its pathway. Arrows are two-way because the pipeline did not curate directions.

- H(+) + malonyl-CoA(5-) + ADP + phosphate <-> acetyl-CoA(4-) + ATP + bicarbonate in the intracellular. Acetyl-CoA:carbon-dioxide ligase (ADP-forming) (EC 6.4.1.2), encoded by accC [SAMSHR1132_13670] or accB [SAMSHR1132_13680] or SAMSHR1132_RS07550 [SAMSHR1132_14430] or SAMSHR1132_RS07555 [SAMSHR1132_14440] or SAMSHR1132_RS08095 [SAMSHR1132_15500] or accD [SAMSHR1132_15510]. KEGG R00742.

Genes: accC, accB, SAMSHR1132_RS07550, SAMSHR1132_RS07555, SAMSHR1132_RS08095, accD